Cardiolipin Biosynthesis CL(20:2(11Z,14Z)/22:6(4Z,7Z,10Z,13Z,16Z,19Z)/20:4(5Z,8Z,11Z,14Z)/22:5(7Z,10Z,13Z,16Z,19Z)) (SMP0256173)

Organism: Homo sapiens
Category: Metabolite Pathway / Metabolic

Description:
Cardiolipin (CL) is an important component of the inner mitochondrial membrane where it constitutes about 20% of the total lipid composition. It is essential for the optimal function of numerous enzymes that are involved in mitochondrial energy metabolism (Wikipedia). Cardiolipin biosynthesis occurs mainly in the mitochondria, but there also exists an alternative synthesis route for CDP-diacylglycerol that takes place in the endoplasmic reticulum. This second route may supplement this pathway. All membrane-localized enzymes are coloured dark green in the image. First, dihydroxyacetone phosphate (or glycerone phosphate) from glycolysis is used by the cytosolic enzyme glycerol-3-phosphate dehydrogenase [NAD(+)] to synthesize sn-glycerol 3-phosphate. Second, the mitochondrial outer membrane enzyme glycerol-3-phosphate acyltransferase esterifies an acyl-group to the sn-1 position of sn-glycerol 3-phosphate to form 1-acyl-sn-glycerol 3-phosphate (lysophosphatidic acid or LPA). Third, the enzyme 1-acyl-sn-glycerol-3-phosphate acyltransferase converts LPA into phosphatidic acid (PA or 1,2-diacyl-sn-glycerol 3-phosphate) by esterifying an acyl-group to the sn-2 position of the glycerol backbone. PA is then transferred to the inner mitochondrial membrane to continue cardiolipin synthesis. Fourth, magnesium-dependent phosphatidate cytidylyltransferase catalyzes the conversion of PA into CDP-diacylglycerol. Fifth, CDP-diacylglycerol--glycerol-3-phosphate 3-phosphatidyltransferase synthesizes phosphatidylglycerophosphate (PGP). Sixth, phosphatidylglycerophosphatase and protein-tyrosine phosphatase dephosphorylates PGP to form phosphatidylglycerol (PG). Last, cardiolipin synthase catalyzes the synthesis of cardiolipin by transferring a phosphatidyl group from a second CDP-diacylglycerol to PG. It requires a divalent metal cation cofactor.

Reactions among these elements:
1. Dihydroxyacetone phosphate + NADH => Glycerol 3-phosphate + NAD; enzyme: Glycerol-3-phosphate dehydrogenase [NAD(+)], cytoplasmic (GPD1)
2. Eicosadienoyl-CoA + Glycerol 3-phosphate => Coenzyme A + LysoPA(20:2(11Z,14Z)/0:0); enzyme: Glycerol-3-phosphate acyltransferase (GPAM)
3. LysoPA(20:2(11Z,14Z)/0:0) + Docosahexaenoyl-CoA => Coenzyme A + PA(20:2(11Z,14Z)/22:6(4Z,7Z,10Z,13Z,16Z,19Z)); enzyme: 1-Acyl-sn-glycerol-3-phosphate acyltransferase epsilon

Proteins:
Glycerol-3-phosphate dehydrogenase [NAD(+)], cytoplasmic (GPD1, P21695); 1-Acyl-sn-glycerol-3-phosphate acyltransferase epsilon (AGPAT5, Q9NUQ2); Phosphatidate cytidylyltransferase 2 (CDS2, O95674); CDP-diacylglycerol--glycerol-3-phosphate 3-phosphatidyltransferase, mitochondrial (PGS1, Q32NB8); Phosphatidylglycerophosphatase and protein-tyrosine phosphatase 1 (PTPMT1, Q8WUK0); Cardiolipin synthase (CRLS1, Q9UJA2); Glycerol-3-phosphate acyltransferase

Genes in the diagram:
GPAM

Metabolites:
CDP-DG(20:4(5Z,8Z,11Z,14Z)/22:5(7Z,10Z,13Z,16Z,19Z)); Coenzyme A; Cytidine monophosphate; Cytidine triphosphate; Dihydroxyacetone phosphate; Docosahexaenoyl-CoA; Eicosadienoyl-CoA; Glycerol 3-phosphate; Hydrogen Ion; LysoPA(20:2(11Z,14Z)/0:0); NAD; NADH; PA(20:2(11Z,14Z)/22:6(4Z,7Z,10Z,13Z,16Z,19Z)); PG(16:0/16:0); Phosphate; Pyrophosphate; Water

References:
PMID 16678169, PMID 21173190, PMID 22409430, PMID 18238778, PMID 24549054, PMID 7772607, PMID 14702039, PMID 17974005